blankName (saracardoso/Metabolic_Models): Histidine metabolism
Organism: Homo sapiens
15 reactions and 45 genes.

1. MAR04658, EC 2.1.2.5
   5-formiminotetrahydrofolate + glutamate -> H+ + N-formimino-L-glutamate + THF  (cytosol)
   Genes: FTCD
   Evidence: PMID 10773664, 13672973, 14697341, 15272307, 7050870, 9677387 Closed in the default model.

2. Formation of homocarnosine (MAR04606), EC 6.3.2.11
   4-aminobutyrate + ATP + histidine -> AMP + H+ + homocarnosine + PPi  (cytosol)
   Genes: CARNS1
   Evidence: PMID 448355, 487087 Closed in the default model.

3. Hydrolysis of homocarnosine (MAR04607), EC 3.4.13.18, 3.4.13.20
   H2O + homocarnosine -> 4-aminobutyrate + histidine  (cytosol)
   Genes: CNDP2 or CNDP1
   Evidence: PMID 2334521, 4026801 Closed in the default model.

4. MAR04428, EC 4.1.1.22, 4.1.1.28
   H+ + histidine -> CO2 + histamine  (cytosol)
   Genes: DDC or HDC
   Evidence: PMID 11513473, 6778871 Closed in the default model.

5. MAR04429, EC 2.1.1.8
   histamine + SAM -> H+ + N-methylhistamine + SAH  (cytosol)
   Genes: HNMT

6. MAR04430, EC 1.4.3.4
   H2O + N-methylhistamine + O2 -> H+ + H2O2 + methylimidazole-acetaldehyde + NH3  (cytosol)
   Genes: AOC1 or MAOB or AOC3 or AOC2 or MAOA

7. MAR04431, EC 1.2.1.5
   H2O + methylimidazole-acetaldehyde + NAD+ -> 2 H+ + methylimidazoleacetic acid + NADH  (cytosol)
   Genes: ALDH3B1 or ALDH3A1 or ALDH3B2 or ALDH1A3

8. MAR08783, EC 1.4.3.6, 1.4.3.21, 1.4.3.22
   H2O + histamine + O2 -> H+ + H2O2 + imidazole-4-acetaldehyde + NH3  (cytosol)
   Genes: AOC1 or AOC3 or AOC2

9. MAR08784, EC 1.2.1.3
   H2O + imidazole-4-acetaldehyde + NAD+ -> 2 H+ + imidazole-4-acetate + NADH  (cytosol)
   Genes: ALDH3A2 or ALDH2 or ALDH1B1 or ALDH9A1 or ALDH7A1

10. MAR04437, EC 4.3.1.3
   histidine -> H+ + NH3 + urocanate  (cytosol)
   Genes: HAL
   Evidence: PMID 9432011

11. MAR04712, EC 4.2.1.49
   H2O + urocanate -> 4-imidazolone-5-propanoate  (cytosol)
   Genes: UROC1
   Evidence: PMID 14702039 Closed in the default model.

12. MAR04660, EC 3.5.2.7
   4-imidazolone-5-propanoate + H2O -> H+ + N-formimino-L-glutamate  (cytosol)
   Genes: AMDHD1
   Evidence: PMID 13739526, 13914653 Closed in the default model.

13. Formation of Methyl-Histidine (MAR09939), EC 2.1.1.-
   histidine + SAM <-> H+ + SAH + 3-Methylhistidine  (cytosol)
   Evidence: PMID 21962087

14. MAR05338, EC 2.3.1.199
   acetyl-CoA + S-[2-carboxy-1-(1H-imidazol-4-yl)ethyl]-L-cysteine -> CoA + H+ + N-acetyl-S-[2-carboxy-1-(1H-imidazol-4-yl)ethyl]-L-cysteine  (cytosol)
   Genes: ELOVL5 or ELOVL1 or ELOVL4 or ELOVL3 or ELOVL7 or ELOVL6 or ELOVL2
   Evidence: PMID 8898873, 11669511 Closed in the default model.

15. MAR05339, EC 3.5.1.-
   H2O + N-acetyl-S-[2-carboxy-1-(1H-imidazol-4-yl)ethyl]-L-cysteine -> acetate + S-[2-carboxy-1-(1H-imidazol-4-yl)ethyl]-L-cysteine  (cytosol)
   Genes: SIRT2 or SIRT6 or ACER3 or SIRT1 or SIRT5 or OARD1 or ACY3 or MACROD1 or NAAA or SIRT3 or NTAQ1 or NTAN1 or MACROD2 or SIRT7
   Evidence: PMID 11669511, 8898873 Closed in the default model.

Genes: CARNS1, CNDP2, CNDP1, DDC, HDC, HNMT, AOC1, MAOB, AOC3, AOC2, MAOA, ALDH3B1, ALDH3A1, ALDH3B2, ALDH1A3, HAL, FTCD, AMDHD1, UROC1, ELOVL5, ELOVL1, ELOVL4, ELOVL3, ELOVL7, ELOVL6, ELOVL2, SIRT2, SIRT6, ACER3, SIRT1, SIRT5, OARD1, ACY3, MACROD1, NAAA, SIRT3, NTAQ1, NTAN1, MACROD2, SIRT7, ALDH3A2, ALDH2, ALDH1B1, ALDH9A1, ALDH7A1